Vitamin B12 metabolism in Klebsiella pneumoniae UHKPC81
Subsystem of AGORA2 Klebsiella pneumoniae UHKPC81, a genome-scale metabolic model of Klebsiella pneumoniae UHKPC81, version 2.01. It holds 38 reactions and 35 genes.
Reactions are grouped by the subsystem they have in other AGORA2 strains.

1. Cobinamide adenyltransferase, EC 2.5.1.17
   ATP + Cobinamide + H+ ⇌ Adenosyl cobinamide + triphosphate(5-)  (cytoplasm)
   Genes: HK36_RS08620
   MetaNetX MNXR81868

2. adenosylcobinamide amidohydrolase, EC 3.5.1.90
   adenosyl-cobyric acid + 1-Aminopropan-2-ol ⇌ Adenosyl cobinamide + H2O  (cytoplasm)
   Genes: WP_004176617.1
   MetaNetX MNXR81558

3. Adenosyl cobinamide kinase, EC 2.7.1.156
   Adenosyl cobinamide + ATP → Adenosyl cobinamide phosphate + ADP + H+  (cytoplasm)
   Genes: HK36_RS10890 or WP_020802819.1 or HK36_RS02610
   MetaNetX MNXR81559

4. Adenosyl cobinamide phosphate guanyltransferase, EC 2.7.1.156
   Adenosyl cobinamide phosphate + GTP + H+ → Adenosine-GDP-cobinamide + Diphosphate  (cytoplasm)
   Genes: 1284812.3.3033_35.peg
   MetaNetX MNXR356

5. Adenosylcobalamin 5-phosphate synthase, EC 3.1.3.73
   Adenosine-GDP-cobinamide + N1-(alpha-D-ribosyl)-5,6-dimethylbenzimidazole → Adenosylcobalamin + GMP + H+  (cytoplasm)
   Genes: 1284812.3.258_37.peg
   MetaNetX MNXR81563

6. cob(I)alamin adenosyltransferase, EC 2.5.1.17
   ATP + Cob(I)alamin + H+ ⇌ Adenosylcobalamin + triphosphate(5-)  (cytoplasm)
   MetaNetX MNXR81874

7. Adenosyl cobinamide kinase (GTP), EC 2.7.1.156
   Adenosyl cobinamide + GTP → Adenosyl cobinamide phosphate + GDP + H+  (cytoplasm)
   Genes: HK36_RS10890 or HK36_RS02610 or WP_020802819.1
   MetaNetX MNXR85460

8. NADH cobIIalamin oxidoreductase, EC 1.16.1.4
   2 Cob(I)alamin + H+ + NAD+ ⇌ 2 Cob(II)alamin + NADH  (cytoplasm)
   Genes: HK36_RS10715
   MetaNetX MNXR84736

9. precorrin-3B C17-methyltransferase, EC 2.1.1.131
   S-Adenosyl-L-methionine + cobalt-precorrin 3 → S-Adenosyl-L-homocysteine + cobalt-precorrin 4  (cytoplasm)
   Genes: 1284812.3.3042_9.peg or 1284812.3.3043_9.peg
   MetaNetX MNXR68567

10. S adenosyl L methionine precorrin 1 C methyltransferase
   S-Adenosyl-L-methionine + Precorrin 1 ⇌ S-Adenosyl-L-homocysteine + dihydrosirohydrochlorin  (cytoplasm)
   Genes: HK36_RS21225 or HK36_RS08175
   MetaNetX MNXR6043

11. S adenosyl L methionine uroporphyrinogen III C methyltransferase
   S-Adenosyl-L-methionine + Uroporphyrinogen III ⇌ S-Adenosyl-L-homocysteine + H+ + Precorrin 1  (cytoplasm)
   Genes: HK36_RS08175 or HK36_RS21225
   MetaNetX MNXR5475

12. precorrin-2 C20-methyltransferase, EC 2.1.1.130
   S-Adenosyl-L-methionine + dihydrosirohydrochlorin → S-Adenosyl-L-homocysteine + H+ + Precorrin 3 A  (cytoplasm)
   Genes: 1284812.3.3039.peg
   MetaNetX MNXR4115

13. sirohydrochlorin dehydrogenase (NAD), EC 1.3.1.76, 2.1.1.107
   dihydrosirohydrochlorin + NAD+ → H+ + NADH + sirohydrochlorin  (cytoplasm)
   Genes: 1284812.3.3592_1.peg or 1284812.3.3592_1.peg or 1284812.3.937_1_2.peg or 1284812.3.937_1_2.peg
   MetaNetX MNXR69898

14. sirohydrochlorin cobaltochelatase, irreversible, EC 4.99.1.3
   Co2+ + sirohydrochlorin → cobalt-precorrin 2 + H+  (cytoplasm)
   Genes: 1284812.3.3040_3.peg
   MetaNetX MNXR85382

15. sirohydrochlorin ferrochelatase, EC 2.1.1.107, 1.3.1.76, 4.99.1.4
   Fe2+ + sirohydrochlorin → 3 H+ + Siroheme  (cytoplasm)
   Genes: HK36_RS08175 or HK36_RS10855 or HK36_RS21225
   MetaNetX MNXR69900

16. precorrin-4 C11-methyltransferase, EC 2.1.1.133
   S-Adenosyl-L-methionine + cobalt-precorrin 4 → S-Adenosyl-L-homocysteine + cobalt-precorrin 5 + H+  (cytoplasm)
   MetaNetX MNXR68568

17. precorrin-5 C1-methyltransferase, EC 2.1.1.-
   S-Adenosyl-L-methionine + cobalt-precorrin 5 + H2O → Acetaldehyde + S-Adenosyl-L-homocysteine + cobalt-precorrin 6 + H+  (cytoplasm)
   MetaNetX MNXR68569

18. precorrin-6A reductase, EC 1.3.1.54
   cobalt-precorrin 6 + H+ + NADPH → cobalt-dihydro-precorrin 6 + NADP+  (cytoplasm)
   Genes: 1284812.3.3041_15.peg
   MetaNetX MNXR82030

19. precorrin-6Y C5,15-methyltransferase (decarboxylating), EC 2.1.1.132
   2 S-Adenosyl-L-methionine + cobalt-dihydro-precorrin 6 → 2 S-Adenosyl-L-homocysteine + CO2 + cobalt-precorrin 8 + H+  (cytoplasm)
   Genes: 1284812.3.3046_21.peg
   MetaNetX MNXR71639

20. precorrin-8X methylmutase, EC 5.4.1.2
   cobalt-precorrin 8 ⇌ Cobyrinate  (cytoplasm)
   Genes: 1284812.3.3048_24.peg
   MetaNetX MNXR82041

21. Cob(II)yrinate a,c-diamide synthase (glutamine-hydrolysing), EC 6.3.1.-
   2 ATP + Cobyrinate + 2 L-glutamine + H2O → 2 ADP + Cob(II)yrinate a,c diamide + 2 L-glutamate + H+ + Diphosphate  (cytoplasm)
   Genes: 1284812.3.3050_27.peg
   MetaNetX MNXR82083

22. cob(II)yrinic acid a,c-diamide reductase, EC 1.16.8.1
   2 Cob(II)yrinate a,c diamide + NADH → 2 Cob(I)yrinate a,c diamide + H+ + NAD+  (cytoplasm)
   MetaNetX MNXR71302

23. cob(I)yrinic acid a,c-diamide adenosyltransferase, EC 2.5.1.17
   ATP + Cob(I)yrinate a,c diamide + H+ → Adenosyl cobyrinate diamide + triphosphate(5-)  (cytoplasm)
   Genes: 1284812.3.2143_30.peg or 1284812.3.3066_30.peg or 1284812.3.3500_31.peg
   MetaNetX MNXR82082

24. adenosylcobyric acid synthase (glutamine-hydrolysing), EC 6.3.5.10
   Adenosyl cobyrinate diamide + 4 ATP + 4 L-glutamine + 4 H2O → adenosyl-cobyric acid + 4 ADP + 4 L-glutamate + 4 H+ + 4 phosphate  (cytoplasm)
   Genes: 1284812.3.3034.peg
   MetaNetX MNXR81554

25. adenosylcobinamide-phosphate synthase, EC 6.3.1.10
   adenosyl-cobyric acid + 1-Aminopropan-2-ol + ATP → Adenosyl cobinamide + ADP + H+ + phosphate  (cytoplasm)
   Genes: 1284812.3.4285.peg
   MetaNetX MNXR81553

26. adenosylcobinamide-phosphate synthase, EC 6.3.1.10
   adenosyl-cobyric acid + D-1-Aminopropan-2-ol O-phosphate + ATP → Adenosyl cobinamide phosphate + ADP + H+ + phosphate  (cytoplasm)
   Genes: 1284812.3.3049_33.peg
   MetaNetX MNXR469

27. Precorrin-5 C1-methyltransferase, step 2
   S-Adenosyl-L-methionine + Cobalt-precorrin-5b → S-Adenosyl-L-homocysteine + cobalt-precorrin 6  (cytoplasm)
   Genes: 1284812.3.3047_13.peg
   MetaNetX MNXR71638

28. Oxygen Independent coproporphyrinogen-III oxidase, EC 1.3.99.22
   2 S-Adenosyl-L-methionine + Coproporphyrinogen III → 2 CO2 + 2 5-Deoxyadenosine + 2 L-methionine + Protoporphyrinogen IX  (cytoplasm)
   Genes: HK36_RS03050
   MetaNetX MNXR1273

29. protoporphyrinogen oxidase (anaerobic), EC 1.3.3.4
   3 Fumarate + Protoporphyrinogen IX → Protoporphyrin + 3 Succinate  (cytoplasm)
   Genes: HK36_RS19750
   MetaNetX MNXR69778

30. L threonine kinase, EC 2.7.1.177
   ATP + L-threonine → ADP + H+ + L-Threonine O-3-phosphate  (cytoplasm)
   MetaNetX MNXR27465

31. threonine-phosphate decarboxylase, EC 4.1.1.81
   H+ + L-Threonine O-3-phosphate → D-1-Aminopropan-2-ol O-phosphate + CO2  (cytoplasm)
   Genes: 1284812.3.3075.peg
   MetaNetX MNXR5061

32. precorrin-3B C17-methyltransferase, EC 2.1.1.131
   S-Adenosyl-L-methionine + Precorrin 3B → S-Adenosyl-L-homocysteine + 3 H+ + Precorrin 4  (cytoplasm)
   Genes: 1284812.3.3042_9.peg or 1284812.3.3043_9.peg
   MetaNetX MNXR4114

33. precorrin-4 C11-methyltransferase, EC 2.1.1.133
   S-Adenosyl-L-methionine + Precorrin 4 → S-Adenosyl-L-homocysteine + H+ + Precorrin 5  (cytoplasm)
   Genes: 1284812.3.3044.peg
   MetaNetX MNXR4113

34. precorrin-6A reductase, EC 1.3.1.54
   H+ + NADPH + Precorrin 6A → NADP+ + Precorrin 6B  (cytoplasm)
   Genes: 1284812.3.3041_15.peg
   MetaNetX MNXR83575

35. precorrin-6Y C5,15-methyltransferase (decarboxylating), EC 2.1.1.132
   2 S-Adenosyl-L-methionine + Precorrin 6B → 2 S-Adenosyl-L-homocysteine + CO2 + 2 H+ + Precorrin 8  (cytoplasm)
   Genes: 1284812.3.3045_17.peg
   MetaNetX MNXR82040

36. precorrin-8X methylmutase, EC 5.4.1.2
   H+ + Precorrin 8 → Hydrogenobyrinate  (cytoplasm)
   Genes: 1284812.3.3048_24.peg
   MetaNetX MNXR83577

37. Hydrogenobyrinate  <=> Hydrogenobyrinate a,c diamide, EC 6.3.5.9, 6.3.5.11
   2 ATP + 2 L-glutamine + H2O + Hydrogenobyrinate → 2 ADP + 2 L-glutamate + H+ + Hydrogenobyrinate a,c diamide + Diphosphate  (cytoplasm)
   Genes: 1284812.3.3050_27.peg
   MetaNetX MNXR69835

38. alpha-ribazole 5-phosphate phosphatase, EC 3.1.3.-
   N1-(5-Phospho-alpha-D-ribosyl)-5,6-dimethylbenzimidazole + H2O → phosphate + N1-(alpha-D-ribosyl)-5,6-dimethylbenzimidazole  (cytoplasm)
   Genes: HK36_RS12950 or WP_004179015.1
   MetaNetX MNXR4671